Beta oxidation of branched-chain fatty acids (mitochondrial) in Homo sapiens
Subsystem of Generic genome-scale metabolic model of Homo sapiens (QuantitativeBiology/ai-hackathon-humangem), a genome-scale metabolic model of Homo sapiens. It holds 13 reactions and 9 genes.

1. medium-chain acyl-CoA dehydrogenase (4(R),8-dimethyl-nonanoyl-CoA), EC 1.3.8.7, 1.3.8.8
   4(R),8-dimethyl-nonanoyl-CoA + FAD -> 4(R),8-dimethyl-trans-2-nonenoyl-CoA + FADH2  (mitochondria)
   Genes: ACADL or ACADM
   Evidence: PMID 10407780, 9819701, 9469587, 10407780, 9819701, 9469587

2. enoyl-CoA hydratase (4(R),8-dimethyl-trans-2-nonenoyl-CoA), EC 4.2.1.17
   4(R),8-dimethyl-trans-2-nonenoyl-CoA + H2O -> 3(S)-hydroxy-4(R),8-dimethyl-nonanoyl-CoA  (mitochondria)
   Genes: HADHA or ECHS1
   Evidence: PMID 10407780, 9819701, 9469587, 10407780, 9819701, 9469587

3. 3-hydroxyacyl-CoA dehydrogenase (3(S)-hydroxy-4(R),8-dimethyl-nonanoyl-CoA), EC 1.1.1.35, 1.1.1.211
   3(S)-hydroxy-4(R),8-dimethyl-nonanoyl-CoA + NAD+ -> 3-oxo-4(R),8-dimethyl-nonanoyl-CoA + H+ + NADH  (mitochondria)
   Genes: HSD17B10 and HADHA and HADH
   Evidence: PMID 10407780, 9819701, 9469587, 10407780, 9819701, 9469587

4. acetyl-CoA C-acyltransferase (3-oxo-4(R),8-dimethyl-nonanoyl-CoA), EC 2.3.1.16, 1.1.1.211
   3-oxo-4(R),8-dimethyl-nonanoyl-CoA + CoA -> 2(R),6-dimethyl-heptanoyl-CoA + acetyl-CoA  (mitochondria)
   Genes: HADHA and HADHB and ACAA2
   Evidence: PMID 10407780, 9819701, 9469587, 10407780, 9819701, 9469587

5. alpha-methylacyl-CoA racemase (2(R),6-dimethyl-heptanoyl-CoA), EC 5.1.99.4
   2(R),6-dimethyl-heptanoyl-CoA -> 2(S),6-dimethyl-heptanoyl-CoA  (mitochondria)
   Genes: AMACR
   Evidence: PMID 10407780, 9819701, 9469587, 10407780, 9819701, 9469587

6. medium-chain acyl-CoA dehydrogenase (2(S),6-dimethyl-heptanoyl-CoA), EC 1.3.8.7, 1.3.8.8
   2(S),6-dimethyl-heptanoyl-CoA + FAD -> 2,6-dimethyl-trans-2-heptenoyl-CoA + FADH2  (mitochondria)
   Genes: ACADL or ACADM
   Evidence: PMID 10407780, 9819701, 9469587, 9819701, 9469587, 10407780

7. enoyl-CoA hydratase (2,6-dimethyl-trans-2-heptenoyl-CoA), EC 4.2.1.17
   2,6-dimethyl-trans-2-heptenoyl-CoA + H2O -> 3(S)-hydroxy-2(S),6-dimethyl-heptanoyl-CoA  (mitochondria)
   Genes: HADHA or ECHS1
   Evidence: PMID 9469587, 10407780, 9819701, 9469587, 10407780, 9819701

8. 3-hydroxyacyl-CoA dehydrogenase (3(S)-hydroxy-2(S),6-dimethyl-heptanoyl-CoA), EC 1.1.1.35, 1.1.1.211
   3(S)-hydroxy-2(S),6-dimethyl-heptanoyl-CoA + NAD+ -> 3-oxo-(2S)-methylisocapryloyl-CoA + H+ + NADH  (mitochondria)
   Genes: HSD17B10 and HADHA and HADH
   Evidence: PMID 10407780, 9819701, 9469587, 10407780, 9819701, 9469587

9. acetyl-CoA C-acyltransferase (3-oxo-(2S)-methylisocapryloyl-CoA), EC 2.3.1.16, 1.1.1.211
   3-oxo-(2S)-methylisocapryloyl-CoA + CoA -> 4-methyl-pentanoyl-CoA + propanoyl-CoA  (mitochondria)
   Genes: HADHA and HADHB and ACAA2
   Evidence: PMID 10407780, 9819701, 9469587, 10407780, 9819701, 9469587

10. medium-chain acyl-CoA dehydrogenase (4-methyl-pentanoyl-CoA), EC 1.3.8.7, 1.3.8.8
   4-methyl-pentanoyl-CoA + FAD -> 4-methyl-trans-2-pentenoyl-CoA + FADH2  (mitochondria)
   Genes: ACADL or ACADM
   Evidence: PMID 9469587, 9819701, 9819701, 10407780, 10407780, 9469587

11. enoyl-CoA hydratase, short chain (4-methyl-trans-2-pentenoyl-CoA), EC 4.2.1.17
   4-methyl-trans-2-pentenoyl-CoA + H2O -> 3(S)-hydroxy-4-methyl-pentanoyl-CoA  (mitochondria)
   Genes: ECHS1
   Evidence: PMID 10407780, 9819701, 9469587, 10407780, 9819701, 9469587

12. 3-hydroxyacyl-CoA dehydrogenase (3(S)-hydroxy-4-methyl-pentanoyl-CoA), EC 1.1.1.35, 1.1.1.211
   3(S)-hydroxy-4-methyl-pentanoyl-CoA + NAD+ -> 3-oxo-4-methyl-pentanoyl-CoA + H+ + NADH  (mitochondria)
   Genes: HSD17B10 and HADHA and HADH
   Evidence: PMID 10407780, 9819701, 9469587, 10407780, 9819701, 9469587

13. acetyl-CoA C-acyltransferase (3-oxo-4-methyl-pentanoyl-CoA), EC 2.3.1.16, 1.1.1.211
   3-oxo-4-methyl-pentanoyl-CoA + CoA -> acetyl-CoA + isobutyryl-CoA  (mitochondria)
   Genes: HADHA and HADHB and ACAA2
   Evidence: PMID 10407780, 9819701, 9469587, 10407780, 9819701, 9469587